One subsystem of KBase model GCF_000007005.1, a genome-scale metabolic model of Saccharolobus solfataricus P2: 9 reactions and 4 genes.
The model file names no subsystems; reactions are grouped by the subsystem or pathway that their identifiers have in BiGG, VMH, KEGG or MetaCyc, so a group may be only a fragment of its pathway.

- D-Ribulose5-phosphate -> Formate + H+ + 3-4-dihydroxy-2-butanone4-phosphate in the cytosol. D-ribulose 5-phosphate formate-lyase (L-3,4-dihydroxybutan-2-one 4-phosphate-forming) (EC 4.1.99.12), encoded by SSO_RS02020.
- 4--1-D-Ribitylamino-5-aminouracil + 3-4-dihydroxy-2-butanone4-phosphate <-> 2 H2O + Phosphate + H+ + 6-7-Dimethyl-8--1-D-ribityllumazine in the cytosol. 5-amino-6-(D-ribitylamino)uracil butanedionetransferase (EC 2.5.1.78), encoded by ribH [SSO_RS02010].
- H+ + 2 6-7-Dimethyl-8--1-D-ribityllumazine -> Riboflavin + 4--1-D-Ribitylamino-5-aminouracil in the cytosol. 6,7-Dimethyl-8-(1-D-ribityl)lumazine:6,7-dimethyl-8-(1-D-ribityl)lumazine 2,3-butanediyltransferase (EC 2.5.1.9), encoded by ribC [SSO_RS02015].
- ATP + Riboflavin -> ADP + FMN + H+ in the cytosol. ATP:riboflavin 5'-phosphotransferase (EC 2.7.1.26), no gene assigned.
- ATP + FMN -> PPi + FAD in the cytosol. ATP:FMN adenylyltransferase (EC 2.7.7.2), no gene assigned.
- NADP + 5-Amino-6--5-phosphoribitylaminouracil <-> NADPH + H+ + 5-Amino-6--5-phosphoribosylaminouracil in the cytosol. 5-amino-6-(5-phosphoribitylamino)uracil:NADP+ 1'-oxidoreductase (EC 1.1.1.193), encoded by SSO_RS10220.
- 3 H2O + GTP -> PPi + Formate + 3 H+ + 2,5-Diamino-6-(5'-phosphoribosylamino)-4-pyrimidineone in the cytosol. GTP 7,8-8,9-dihydrolase (diphosphate-forming) (EC 3.5.4.25), no gene assigned.
- H2O + H+ + 2,5-Diamino-6-(5'-phosphoribosylamino)-4-pyrimidineone -> NH3 + 5-Amino-6--5-phosphoribosylaminouracil in the cytosol. 2,5-Diamino-6-hydroxy-4-(5-phosphoribosylamino)-pyrimidine 2-aminohydrolase (EC 3.5.4.26), encoded by SSO_RS10220.
- H2O + 5-Amino-6--5-phosphoribitylaminouracil -> Phosphate + 4--1-D-Ribitylamino-5-aminouracil in the cytosol. pyrimidine phosphatase (EC 3.1.3.-, 3.1.3.104), no gene assigned.

Subsystem: Riboflavin metabolism